Starch and sucrose metabolism in Saccharomyces cerevisiae S288C
Subsystem of CEN.PK113-7D (cdanielmachado/yeast_36_strains), a genome-scale metabolic model of Saccharomyces cerevisiae S288C. It holds 3 reactions and 10 genes.
The model file names no subsystems; reactions are grouped by the subsystem or pathway that their identifiers have in BiGG, VMH, KEGG or MetaCyc, so a group may be only a fragment of its pathway.

1. Endo 1 3 beta glucan glucohydrase (13BGH)
   1 3 beta D Glucan + H2O → D-Glucose  (cytosol)
   Genes: BGL2

2. Exo 1 3 beta glucan glucohydrase (13BGHe)
   1 3 beta D Glucan + H2O → D-Glucose  (extracellular space)
   Genes: EXG2 or SPR1 or EXG1

3. Alpha glucosidase (MALT), EC 3.2.1.20
   H2O + Maltose → 2 D-Glucose  (cytosol)
   Genes: IMA3 or IMA4 or MAL32 or MAL12 or IMA1 or IMA5